De Novo Triacylglycerol Biosynthesis TG(14:0/22:0/18:4(6Z,9Z,12Z,15Z)) (SMP0151104, PW152773)

Organism: Bos taurus
Category: Metabolite Pathway / Metabolic
Propagated by homology from SMP0016351

Reactions among these elements
1. Dihydroxyacetone phosphate + NADH => Glycerol 3-phosphate + NAD; catalysed by Glycerol-3-phosphate dehydrogenase [NAD(+)], cytoplasmic (GPD1)
2. Tetradecanoyl-CoA  + Glycerol 3-phosphate => Coenzyme A + LysoPA(14:0/0:0); catalysed by Glycerol-3-phosphate acyltransferase (GNPAT), glycerol-3-phosphate acyltransferase
3. LysoPA(14:0/0:0) + Docosanoyl-CoA => Coenzyme A + PA(14:0/22:0); catalysed by 1-Acyl-sn-glycerol-3-phosphate acyltransferase (AGPAT1)
4. PA(14:0/22:0) + Water => DG(14:0/22:0/0:0) + Phosphate; catalysed by Phosphatidate phosphatase
5. DG(14:0/22:0/0:0) + Stearidonoyl-CoA => TG(14:0/22:0/18:4(6Z,9Z,12Z,15Z)) + Coenzyme A; catalysed by Diacylglycerol O-acyltransferase

Proteins
Glycerol-3-phosphate dehydrogenase [NAD(+)], cytoplasmic (GPD1, Q5EA88)

Metabolites
Coenzyme A; DG(14:0/22:0/0:0); Dihydroxyacetone phosphate; Docosanoyl-CoA; Glycerol 3-phosphate; Hydrogen Ion; LysoPA(14:0/0:0); NAD; NADH; PA(14:0/22:0); Phosphate; Stearidonoyl-CoA; Tetradecanoyl-CoA ; TG(14:0/22:0/18:4(6Z,9Z,12Z,15Z)); Water

Description
A triglyceride (TG, triacylglycerol, TAG, or triacylglyceride) is an ester derived from glycerol and three fatty acids. Triglycerides are the main constituents of body fat in humans and other animals, as well as vegetable fat. They are also present in the blood to enable the bidirectional transference of adipose fat and blood glucose from the liver, and are a major component of human skin oils. (Wikipedia) De novo biosynthesis of triglycerides is also known as the phosphatidic acid pathway, and it is mainly associated with the liver and adipose tissue. All membrane-localized enzymes are coloured dark green in the image. First, dihydroxyacetone phosphate (or glycerone phosphate) from glycolysis is used by the cytosolic enzyme glycerol-3-phosphate dehydrogenase [NAD(+)] to synthesize sn-glycerol 3-phosphate. Second, the mitochondrial outer membrane enzyme glycerol-3-phosphate acyltransferase esterifies an acyl-group to the sn-1 position of sn-glycerol 3-phosphate to form 1-acyl-sn-glycerol 3-phosphate (lysophosphatidic acid or LPA). The next three steps are localized to the endoplasmic reticulum membrane. The enzyme 1-acyl-sn-glycerol-3-phosphate acyltransferase converts LPA into phosphatidic acid (1,2-diacyl-sn-glycerol 3-phosphate) by esterifying an acyl-group to the sn-2 position of the glycerol backbone. Next, magnesium-dependent phosphatidate phosphatase catalyzes the conversion of phosphatidic acid into diacylglycerol. Last, the enzyme diacylglycerol O-acyltransferase synthesizes triacylglycerol from diacylglycerol and a fatty acyl-CoA.

References
PMID 16305752, PMID 16276094, PMID 11860120, PMID 19393038, PMID 11827942, PMID 12077321